One subsystem of 487.517 (emmamglass/Bacterial_Pathogens_GENRE_Database), a genome-scale metabolic model of Neisseria meningitidis: 17 reactions and 11 genes.
The model file names no subsystems; reactions are grouped by the subsystem or pathway that their identifiers have in BiGG, VMH, KEGG or MetaCyc, so a group may be only a fragment of its pathway.
Gene identifiers with a prefix, such as nma:NMA1361, appear to be sequence matches in KEGG and can belong to other species.

reaction | equation | compartment | EC | gene rule | PMID
Dihydroxy-Acid Dehydratase | 2,3-Dihydroxy-3-methylvalerate → H2O + 3MOP | cytosol | 4.2.1.9 | nma:NMA1361 | -
Isopropylmalate Isomerase | 3-Isopropylmalate ⇌ 2-Isopropylmaleate + H2O | cytosol | 4.2.1.33 | nmx:NMA510612_1606 or nmx:NMA510612_1604 | -
Isopropylmalate Isomerase | 2-Isopropylmalate ⇌ H2O + 2-Isopropylmaleate | cytosol | 4.2.1.33 | nmx:NMA510612_1606 or nmx:NMA510612_1604 | -
(R)-2-Methylmalate Hydro-Lyase | D-Citramalate ⇌ H2O + Citraconate | cytosol | 4.2.1.35 | nmx:NMA510612_1606 or nmx:NMA510612_1604 | -
2-methylmaleate hydratase | Citraconate + H2O ⇌ D-erythro-3-Methylmalate | cytosol | - | nmx:NMA510612_1606 or nmx:NMA510612_1604 | -
(2R,3S)-3-methylmalate:NAD+ oxidoreductase | NAD + D-erythro-3-Methylmalate → NADH + CO2 + 2-Oxobutyrate | cytosol | 1.1.1.85 | nmw:NMAA_0987 | -
Acetolactate Synthase | Pyruvate + H+ + 2-Oxobutyrate ⇌ CO2 + 2-Aceto-2-hydroxybutanoate | cytosol | 2.2.1.6 | nme:NMB1576 or nmp:NMBB_1806 or rub:GBA63_11955 | -
(S)-2-Aceto-2-hydroxybutanoate:NADP+ oxidoreductase (isomerizing) | 2-Aceto-2-hydroxybutanoate ⇌ (R)-3-Hydroxy-3-methyl-2-oxopentanoate | cytosol | 1.1.1.86, 5.4.99.3 | nmm:NMBM01240149_0607 | -
(R)-2,3-Dihydroxy-3-methylpentanoate:NADP+ oxidoreductase | NADP + 2,3-Dihydroxy-3-methylvalerate ⇌ NADPH + H+ + (R)-3-Hydroxy-3-methyl-2-oxopentanoate | cytosol | 1.1.1.86 | nmm:NMBM01240149_0607 | -
(S)-2-acetolactate pyruvate-lyase (carboxylating) | 2 Pyruvate + H+ → CO2 + (2S)-2-hydroxy-2-methyl-3-oxobutanoate | cytosol | 2.2.1.6, 4.1.3.18 | nme:NMB1576 or nmp:NMBB_1806 or rub:GBA63_11955 | -
(R)-2,3-Dihydroxy-3-methylbutanoate:NADP+ oxidoreductase (isomerizing) | NADPH + H+ + (2S)-2-hydroxy-2-methyl-3-oxobutanoate ⇌ NADP + (2R)-2,3-dihydroxy-3-methylbutanoate | cytosol | 1.1.1.86 | nmm:NMBM01240149_0607 | -
(R)-2,3-Dihydroxy-3-methylbutanoate hydro-lyase | (2R)-2,3-dihydroxy-3-methylbutanoate → H2O + 3-Methyl-2-oxobutanoate | cytosol | 4.2.1.9 | nma:NMA1361 | -
2-Isopropylmalate Synthase | H2O + Acetyl-CoA + 3-Methyl-2-oxobutanoate → CoA + H+ + 2-Isopropylmalate | cytosol | 2.3.3.13, 4.1.3.12 | nmw:NMAA_0837 | -
Valine--Pyruvate Aminotransferase | Pyruvate + L-Valine ⇌ L-Alanine + 3-Methyl-2-oxobutanoate | cytosol | 2.6.1.66 | nmw:NMAA_1179 or nmw:NMAA_0320 | -
(S)-2-Acetolactate methylmutase | (2S)-2-hydroxy-2-methyl-3-oxobutanoate ⇌ 2-Oxo-3-hydroxyisovalerate | cytosol | 1.1.1.86, 5.4.99.3 | nmm:NMBM01240149_0607 | -
(R)-2,3-Dihydroxy-3-methylbutanoate:NADP+ oxidoreductase | NADP + 2,3-Dihydroxy-isovalerate ⇌ NADPH + H+ + 2-Oxo-3-hydroxyisovalerate | cytosol | 1.1.1.86 | nmm:NMBM01240149_0607 | -
(2R,3S)-3-isopropylmalate:NAD+ oxidoreductase | NAD + 3-Isopropylmalate ⇌ 2-isopropyl-3-oxosuccinate + NADH + H+ | cytosol | 1.1.1.85 | nmw:NMAA_0987 | -

Genes: nma:NMA1361, nmx:NMA510612_1606, nmx:NMA510612_1604, nme:NMB1576, nmp:NMBB_1806, rub:GBA63_11955, nmw:NMAA_0837, nmm:NMBM01240149_0607, nmw:NMAA_1179, nmw:NMAA_0320, nmw:NMAA_0987

Subsystem: Valine, leucine and isoleucine biosynthesis